GCA_000026225.1 (dienerlab/2026_strain_course): TYR-DEG-4HPAC
Organism: an organism or community that the file does not name
19 reactions and 7 genes.

1. Tryptamine:oxygen oxidoreductase(deaminating)(flavin-containing), EC 1.4.3.21, 1.4.3.4
   H2O + O2 + Tryptamine -> H2O2 + NH3 + Indoleacetaldehyde  (cytosol)
   Genes: CU928158_2_1517 or CU928158_2_813

2. Tyramine:oxygen oxidoreductase(deaminating)(flavin-containing), EC 1.4.3.21, 1.4.3.4
   H2O + O2 + Tyramine -> H2O2 + NH3 + 4-Hydroxyphenylacetaldehyde  (cytosol)
   Genes: CU928158_2_1517 or CU928158_2_813

3. 4-Hydroxyphenylacetaldehyde:NAD+ oxidoreductase, EC 1.2.1.29
   H2O + NAD + 4-Hydroxyphenylacetaldehyde <-> 2 H+ + NADH + 4-Hydroxyphenylacetate  (cytosol)
   Genes: CU928158_2_1428 or CU928158_2_1459 or CU928158_2_1518 or CU928158_2_2914 or CU928158_2_382

4. Aminoacetone:oxygen oxidoreductase(deaminating)(flavin-containing), EC 1.4.3.21, 1.4.3.4
   H2O + O2 + Aminoacetone -> H2O2 + NH3 + 2-Oxopropanal  (cytosol)
   Genes: CU928158_2_1517 or CU928158_2_813

5. 4-[(1R)-2-Amino-1-hydroxyethyl]-1,2-benzenediol:oxygen oxidoreductase(deaminating)(flavin-containing), EC 1.4.3.21, 1.4.3.4
   H2O + O2 + Arterenol -> H2O2 + NH3 + 3,4-Dihydroxymandelaldehyde  (cytosol)
   Genes: CU928158_2_1517 or CU928158_2_813

6. Phenethylamine:oxygen oxidoreductase (deaminating), EC 1.4.3.21, 1.4.3.4
   H2O + O2 + Phenethylamine -> H2O2 + NH3 + alpha-Tolualdehyde  (cytosol)
   Genes: CU928158_2_1517 or CU928158_2_813

7. 5-Hydroxytryptamine:oxygen oxidoreductase(deaminating)(flavin-containing), EC 1.4.3.21, 1.4.3.4
   H2O + O2 + Serotonin -> H2O2 + NH3 + 5-Hydroxyindoleacetaldehyde  (cytosol)
   Genes: CU928158_2_1517 or CU928158_2_813

8. 4-[(1R)-1-Hydroxy-2-(methylamino)ethyl]-1,2-benzenediol:oxygen oxidoreductase(deaminating)(flavin-containing), EC 1.4.3.21, 1.4.3.4
   H2O + O2 + L-Adrenaline -> H2O2 + 3,4-Dihydroxymandelaldehyde + Methanamine  (cytosol)
   Genes: CU928158_2_1517 or CU928158_2_813

9. N-Acetylputrescine:oxygen oxidoreductase(deaminating)(flavin-containing), EC 1.4.3.21, 1.4.3.4
   H2O + O2 + N-Acetylputrescine -> H2O2 + NH3 + N4-Acetylaminobutanal  (cytosol)
   Genes: CU928158_2_1517 or CU928158_2_813

10. 4-(2-Aminoethyl)-1,2-benzenediol:oxygen oxidoreductase(deaminating)(flavin-containing), EC 1.4.3.21, 1.4.3.4
   H2O + O2 + Dopamine -> H2O2 + NH3 + Protocatechuatealdehyde  (cytosol)
   Genes: CU928158_2_1517 or CU928158_2_813

11. N-Methylhistamine:oxygen oxidoreductase (deaminating) (copper-containing), EC 1.4.3.21, 1.4.3.4
   H2O + O2 + 3-Methylhistamine -> H2O2 + NH3 + Methylimidazoleacetaldehyde  (cytosol)
   Genes: CU928158_2_1517 or CU928158_2_813

12. 3-Methoxytyramine:oxygen oxidoreductase (deaminating) (copper-containing), EC 1.4.3.21, 1.4.3.4
   H2O + O2 + 3-Methoxytyramine -> H2O2 + NH3 + 3-Methoxy-4-hydroxyphenylacetaldehyde  (cytosol)
   Genes: CU928158_2_1517 or CU928158_2_813

13. L-Normetanephrine:oxygen oxidoreductase (deaminating) (copper-containing), EC 1.4.3.21, 1.4.3.4
   H2O + O2 + L-Normetanephrine -> H2O2 + NH3 + 3-Methoxy-4-hydroxyphenylglycolaldehyde  (cytosol)
   Genes: CU928158_2_1517 or CU928158_2_813

14. L-Metanephrine:oxygen oxidoreductase (deaminating) (flavin-containing), EC 1.4.3.21, 1.4.3.4
   H2O + O2 + L-Metanephrine -> H2O2 + Methanamine + 3-Methoxy-4-hydroxyphenylglycolaldehyde  (cytosol)
   Genes: CU928158_2_1517 or CU928158_2_813

15. 3-Hydroxykynurenamine:oxygen oxidoreductase(deaminating)(flavin-containing), EC 1.4.3.21, 1.4.3.4
   O2 + 3-Hydroxykynurenamine -> H2O2 + NH3 + Quinoline-4,8-diol  (cytosol)
   Genes: CU928158_2_1517 or CU928158_2_813

16. 5-Hydroxykynurenamine:oxygen oxidoreductase(deaminating)(flavin-containing), EC 1.4.3.21, 1.4.3.4
   O2 + 5-Hydroxykynurenamine -> H2O2 + NH3 + Quinoline-4,6-diol  (cytosol)
   Genes: CU928158_2_1517 or CU928158_2_813

17. didemethylcitalopram:oxygen oxidoreductase(deaminating)(flavin-containing), EC 1.4.3.21, 1.4.3.4
   H2O + O2 + Didemethylcitalopram -> H2O2 + NH3 + Citalopram aldehyde  (cytosol)
   Genes: CU928158_2_1517 or CU928158_2_813

18. Citalopram:oxygen oxidoreductase(deaminating)(flavin-containing), EC 1.4.3.21, 1.4.3.4
   H2O + O2 + Citalopram -> H2O2 + Citalopram aldehyde + (CH3)2NH  (cytosol)
   Genes: CU928158_2_1517 or CU928158_2_813

19. Demethylcitalopram:oxygen oxidoreductase(deaminating)(flavin-containing), EC 1.4.3.21, 1.4.3.4
   H2O + O2 + Demethylcitalopram -> H2O2 + Methanamine + Citalopram aldehyde  (cytosol)
   Genes: CU928158_2_1517 or CU928158_2_813

Genes: CU928158_2_1517, CU928158_2_813, CU928158_2_1428, CU928158_2_1459, CU928158_2_1518, CU928158_2_2914, CU928158_2_382